blankName (saracardoso/Metabolic_Models): Isolated
Organism: Homo sapiens
21 reactions and 474 genes.

reaction | equation | compartment | EC | gene rule | PMID
MAR08643 | cocaine + H2O => benzoate + ecgonine-methyl ester + H+ | cytosol | 3.1.1.1, 3.1.1.84, 3.1.1.56 | CES5A or CES3 or CES2 or CES1 | - Closed in the default model.
MAR08645 | cocaine + H2O => benzoate + ecgonine-methyl ester + H+ | endoplasmic reticulum | 3.1.1.84 | CES2 | -
MAR09465 | H2O + isomaltose => 2 glucose | extracellular | 3.2.1.10 | SI | 17194452
MAR09474 | hippurate + SAM => H+ + O-methylhippurate + SAH | cytosol | 2.1.1.6 | COMT or LRRC51 or TOMT | 4436409
MAR09483 | 2 H2O + kinetensin => kinetensin 1-3 + kinetensin 4-8 + leucine | extracellular | 3.4.21.59 | TPSD1 or TPSAB1 or TPSB2 | 1800960 Closed in the default model.
MAR09801 | GTP + L-hydroxylysine <=> GDP + 5-Phosphonooxy-L-lysine | cytosol | 2.7.1.81 | HYKK | -
MAR09807 | H2O + 5-Phosphonooxy-L-lysine => 2-aminoadipate 6-semialdehyde + H+ + NH3 + Pi | cytosol | 4.2.3.134 | PHYKPL | -
MAR09556 | H2O + lactose-6-phosphate => lactose + Pi | extracellular | 3.2.1.23 | LCT and GLB1L and GLB1 and TMPPE | 3109378
MAR09561 | H2O + retinyl palmitate => H+ + palmitate + retinol | extracellular | - | CLPS | 10769148, 8017323
MAR09571 | gamma-glutamyl-beta-cyanoalanine + H2O => glutamate + H+ + L-3-cyanoalanine | extracellular | 2.3.2.2 | GGT5 or GGT1 or GGTLC2 or GGT7 or GGT2P or GGT6 or GGTLC3 | 1968061 Closed in the default model.
MAR09572 | glutamate + 2 H+ + L-3-cyanoalanine => CO2 + gamma-glutamyl-3-aminopropiononitrile + H2O | extracellular | 2.3.2.2 | GGT5 or GGT1 or GGTLC2 or GGT7 or GGT2P or GGT6 or GGTLC3 | 1968061 Closed in the default model.
MAR09798: Formation of Alanylalanine | ATP + 2 D-alanine => ADP + H+ + Pi + D-alanyl-D-alanine | cytosol | 6.3.2.4 | - | - Closed in the default model.
MAR06861: Hydrolysis of Alanylalanine | H2O + D-alanyl-D-alanine => 2 alanine | cytosol | - | CNDP2 or CNDP1 | 6993048, 4652039, 4919261, 20178671, 12473676 Closed in the default model.
MAR09488 | 2 [phosphorylase B] + 4 ATP => [phosphorylase A] + 4 ADP | cytosol | 2.7.11.19 | (PHKA1 and PHKB and PHKG1) or PHKA2 or CALM2 or PHKG2 or CALM3 or CALM1 | -
MAR09489 | [phosphorylase A] + 4 H2O => 2 [phosphorylase B] + 4 H+ + 4 Pi | cytosol | 3.1.3.17 | - | -
MAR09493 | MAM00190c + ATP => [myosin light chain]-phosphate + ADP | cytosol | 2.7.11.18 | MYLK or MYLK2 or OBSL1 or MYLK3 or MYLK4 | - Closed in the default model.
MAR09494 | [myosin light chain]-phosphate + H2O => MAM00190c + H+ + Pi | cytosol | 3.1.3.53 | - | - Closed in the default model.
MAR09516 | [pyruvate dehydrogenase (acetyl transferring)]-phosphate + H2O => [pyruvate dehydrogenase (acetyl transferring)] + Pi | cytosol | 3.1.3.43 | PDP1 or PDP2 | -
MAR09517 | [pyruvate dehydrogenase (acetyl transferring)] + ATP => [pyruvate dehydrogenase (acetyl transferring)]-phosphate + ADP + H+ | cytosol | 2.7.11.2 | PDK4 or PDK2 or PDK3 or PDK1 | -
MAR09577 | [protein] + ATP => ADP + phosphoprotein | cytosol | 2.7.11.1, 2.7.11.8, 2.7.11.9, 2.7.11.10, 2.7.11.11, 2.7.11.12, 2.7.11.13, 2.7.11.17, 2.7.11.21, 2.7.11.22, 2.7.11.24, 2.7.11.25, 2.7.11.30, 2.7.12.1, 2.7.12.2 | (TGFBR1 and TGFBR2) or (IKBKB and CHUK) or (TRPM7 and TRPM6) or (CSNK2A2 and CSNK2A1) or (CDK8 and CDK19) or (RAF1 and BRAF) or CAMKK1 or PRKAR2B or MAP3K14 or MAP3K9 or CDKL3 or MARK4 or CDKL5 or CAMK1G or CDK11A or DYRK4 or MAP4K3 or MAP4K5 or CLK1 or PRKCH or VRK2 or MAP2K3 or DAPK2 or TRIO or MAPK9 or EIF2AK2 or CDK14 or CAMK2B or RIOK2 or CDK17 or WNK1 or HIPK2 or PKN2 or MAP2K4 or SLK or PRKCQ or CDK13 or PRKCZ or ROCK1 or MAST4 or MAPK6 or TESK2 or CSNK2A2 or CAMK2A or MAP4K4 or RPS6KA2 or MYO3B or PRKACA or RPS6KA6 or SPEG or MARK2 or STK10 or MAP3K13 or NUAK1 or MARK3 or MAP2K7 or PAK3 or ARAF or MKNK1 or MOK or STK17B or ULK2 or MAP3K4 or MAST2 or EIF2AK1 or NLK or AURKA or MAPKAPK5 or IRAK3 or MAP3K20 or MAP3K1 or MYO3A or SRPK1 or CDC7 or MAST3 or MKNK2 or MAPK1 or CDKL1 or VRK1 or RPS6KA5 or SGK2 or STK4 or CSNK2A1 or PAK5 or RIOK3 or PIM2 or CDK16 or STK24 or MAPK3 or SGK3 or RIPK2 or STK3 or MAP4K1 or DMPK or VRK3 or AURKC or DYRK1B or AKT2 or PRKD2 or MAST1 or CDK6 or PRKAG2 or LIMK1 or TESK1 or MAPK8 or BMPR1A or MAP3K8 or RPS6KB1 or PRKAR1A or MAP2K6 or MAPK10 or HIPK3 or CAMKK2 or MAK or MAPK14 or STK38 or CILK1 or PRP4K or TTK or CERT1 or CLK4 or CSNK1A1 or PRKAR2A or NEK11 or MAPKAPK3 or ACVR2B or NEK4 or ACVR1 or STK16 or PASK or STK25 or PRKD3 or AAK1 or MARK1 or AKT3 or CDK18 or NEK2 or RPS6KA1 or STK11 or SGK1 or NEK6 or NEK9 or MASTL or ACVR2A or CIT or PKN1 or CDK2 or ACVR1C or RIOK1 or GTF2F1 or STK35 or WNK4 or PRKCG or MAP2K2 or DYRK2 or PKMYT1 or EIF2AK4 or RIPK3 or PRKCSH or STK33 or PAK4 or MAP3K10 or PNCK or LATS1 or PRKAB2 or PRKAA1 or DSTYK or DCLK1 or CSNK1G2 or CDK7 or IRAK2 or CAMK1 or ROCK2 or ERN2 or STK26 or TAOK3 or SRPK2 or MAP3K7 or AMHR2 or CDK4 or ACVR1B or NEK3 or RPS6KC1 or CDK9 or PIM1 or RIPK1 or NEK1 or MAP2K5 or PAK6 or CDK15 or PRKG2 or BMPR1B or BMP2K or CDKL2 or ACVRL1 or MAP3K12 or TSSK4 or ULK3 or PDPK1 or MINK1 or CSNK1D or MAPK4 or HUNK or AKT1 or PLK4 or MAP3K6 or PRKACB or DYRK3 or MAP3K21 or CDC42BPA or CAMK2D or PLK2 or MYLK4 or TLK2 or CASK or TAF1 or PSKH2 or CAMK2G or PAK1 or ATM or CHEK1 or TAOK2 or LATS2 or CSNK1G3 or NEK7 or UHMK1 or CAMK4 or STK32B or PRKCA or LRRK1 or TNIK or TTN or CDK20 or MAPK13 or BUB1B or SMG1 or DYRK1A or PINK1 or PSKH1 or KALRN or PKN3 or BRSK1 or TAOK1 or SIK3 or NEK8 or RPS6KA4 or PRKAA2 or TSSK3 or MAPKAPK2 or HIPK1 or STK36 or NUAK2 or PRKCI or SNRK or PRKCD or STK17A or CDK5 or FASTK or PRKACG or WNK2 or MELK or STK32C or ILK or WEE1 or MAPK7 or PRKCB or PLK1 or CDK12 or DAPK3 or ULK4 or MAP4K2 or PBK or MLKL or MAP2K1 or CSNK1G1 or STK32A or BUB1 or MAP3K2 or SIK2 or CDK1 or DCLK2 or PRKCE or CDC42BPG or EIF2AK3 or TP53RK or MOS or OXSR1 or MAP3K11 or PLK3 or BRSK2 or ATR or RPS6KB2 or CLK2 or ULK1 or RPS6KA3 or TSSK6 or ERN1 or GAK or AURKB or CLK3 or CSNK1A1L or PAK2 or MAP3K15 or MAPK15 or LMTK1 or LIMK2 or CAMK1D or RIPK4 or TBK1 or CHEK2 or PRKX or IRAK1 or PRKD1 or SRPK3 or CDK10 or MAPK11 or PRKG1 or BCR or MAPK12 or PRKAR1B or SBK1 or LRRK2 or STK31 or PIK3R4 or WNK3 or DAPK1 or NEK5 or MAP3K5 or IRAK4 or PIM3 or TLK1 or STK39 or CDC42BPB or MAP3K3 or BMPR2 or WHR1 or CSNK2B or CDKL4 or TSSK2 or STK38L or TSSK1B or CSNK1E or WEE2 or CDK11B or CDK3 or PRKDC or IKBKE | - Closed in the default model.
MAR09578 | H2O + phosphoprotein => [protein] + H+ + Pi | cytosol | 3.1.3.16 | (PPP3CA and PPP3R1) or (PPP2R1A and PPP2CA) or (PPP2CB and PPP2R1A and PPP2R2A) or PPP5C or PHLPP2 or CTDP1 or PPP2R3A or PPP2R2C or DUSP13B or DUSP12 or PHLPP1 or SSH1 or PPEF1 or PPM1F or CDKN3 or PPM1A or PPP3CB or DUSP3 or PTPMT1 or DUSP16 or EPM2A or DUSP22 or PPM1G or PPP6C or PPP1R3C or DUSP1 or DUSP4 or PPP3CC or RPAP2 or STYXL1 or DUSP9 or PPP1R1B or ILKAP or DUSP26 or PPP1R1A or PPP2R1B or PPM1B or DUSP5 or DUSP6 or SSH2 or DUSP10 or DUSP11 or CTDSP1 or CTDSPL or DUSP15 or PPP4C or PPP1R3A or PPEF2 or PPP2R2B or DUSP2 or DUSP23 or SSU72 or DUSP19 or PPM1K or DUSP7 or PPM1M or UBLCP1 or DUSP18 or PPP2R3B or PPM1D or PPP1CA or SSH3 or PPM1E or CTDSP2 or PPP1R2 or DUSP8 or PPP1CC or PPP3R2 or DUSP28 or DUSP29 or DUSP21 or STYXL2 or PPP1CB or PGAM5 or DUSP14 | - Closed in the default model.